Vitamin B6 metabolism in Geobacillus thermodenitrificans NG80-2
Subsystem of KBase model GCF_000015745.1, a genome-scale metabolic model of Geobacillus thermodenitrificans NG80-2. It holds 5 reactions and 7 genes.
The model file names no subsystems; reactions are grouped by the subsystem or pathway that their identifiers have in BiGG, VMH, KEGG or MetaCyc, so a group may be only a fragment of its pathway.

1. D-erythrose 4-phosphate:NAD+ oxidoreductase (rxn01331_c0), EC 1.2.1.72
   H2O + NAD + D-Erythrose4-phosphate => NADH + 2 H+ + 4-Phosphoerythronate  (cytosol)
   Genes: GTNG_RS15490

2. NAD-dependent threonine 4-phosphate dehydrogenase (rxn03951_c0), EC 1.1.1.262
   NAD + 4-(Phosphonooxy)-threonine <=> NADH + H+ + 2-Amino-3-oxo-4-phosphonooxybutyrate  (cytosol)
   Genes: GTNG_RS16575

3. O-Phospho-4-hydroxy-L-threonine phospho-lyase (adding water) (rxn03446_c0), EC 4.2.3.1
   H2O + 4-(Phosphonooxy)-threonine => Phosphate + 4-Hydroxy-L-threonine  (cytosol)
   Genes: GTNG_RS15040 and GTNG_RS08705

4. Pyridoxal 5-phosphate synthase (rxn05144_c0)
   L-Glutamine + Glyceraldehyde3-phosphate + D-Ribulose5-phosphate => 3 H2O + Phosphate + Pyridoxal phosphate + L-Glutamate + H+  (cytosol)
   Genes: GTNG_RS00090 or GTNG_RS00085

5. O-Phospho-4-hydroxy-L-threonine:2-oxoglutarate aminotransferase (rxn03445_c0), EC 2.6.1.52
   2-Oxoglutarate + 4-(Phosphonooxy)-threonine <=> L-Glutamate + 2-Oxo-3-hydroxy-4-phosphobutanoate  (cytosol)
   Genes: GTNG_RS03190